KBase model GCF_000961095.1: Cysteine and methionine metabolism
Organism: Paenibacillus beijingensis
27 reactions and 37 genes.
The model file names no subsystems; reactions are grouped by the subsystem or pathway that their identifiers have in BiGG, VMH, KEGG or MetaCyc, so a group may be only a fragment of its pathway.

1. acetyl-CoA:L-serine O-acetyltransferase (rxn00423_c0), EC 2.3.1.30
   Acetyl-CoA + L-Serine -> CoA + O-Acetyl-L-serine  (cytosol)
   Genes: VN24_RS12530 and VN24_RS04345 and VN24_RS07785

2. O3-acetyl-L-serine:hydrogen-sulfide 2-amino-2-carboxyethyltransferase (rxn00649_c0), EC 2.5.1.47, 2.5.1.65
   H2S + O-Acetyl-L-serine -> Acetate + L-Cysteine  (cytosol)
   Genes: VN24_RS07810 and VN24_RS10620 and VN24_RS12030 and VN24_RS03790

3. O-Acetyl-L-homoserine succinate-lyase (adding cysteine) (rxn02302_c0), EC 2.5.1.48
   L-Cysteine + O-Acetyl-L-homoserine <-> Acetate + H+ + Cystathionine  (cytosol)
   Genes: VN24_RS07060 and VN24_RS16245 and VN24_RS22310

4. L-Cysteine hydrogen-sulfide-lyase (deaminating; pyruvate-forming) (rxn00566_c0), EC 4.1.99.1, 4.4.1.1, 4.4.1.28
   H2O + L-Cysteine -> NH3 + Pyruvate + H+ + H2S  (cytosol)
   Genes: (VN24_RS22970 and VN24_RS23740) or (VN24_RS16250 and VN24_RS01650 and VN24_RS11350)

5. O4-succinyl-L-homoserine:hydrogen sulfide S-(3-amino-3-carboxypropyl)transferase (rxn05957_c0), EC 2.5.1.-, 2.5.1.48
   H2S + O-Succinyl-L-homoserine -> Succinate + Homocysteine  (cytosol)
   Genes: VN24_RS16930 and VN24_RS18955

6. S-Adenosyl-L-methionine:L-homocysteine S-methyltransferase (rxn00452_c0), EC 2.1.1.10
   S-Adenosyl-L-methionine + Homocysteine -> S-Adenosyl-homocysteine + L-Methionine + H+  (cytosol)
   Genes: VN24_RS07015

7. S-Adenosyl-L-homocysteine homocysteinylribohydrolase (rxn00143_c0), EC 3.2.2.9
   H2O + S-Adenosyl-homocysteine <-> Adenine + S-Ribosylhomocysteine  (cytosol)
   Genes: VN24_RS19950

8. Methylthioadenosine methylthioribohydrolase (rxn01021_c0), EC 3.2.2.16, 3.2.2.9
   H2O + 5-Methylthioadenosine <-> Adenine + 5-Methylthio-D-ribose  (cytosol)
   Genes: VN24_RS19950

9. ATP:S5-methyl-5-thio-D-ribose 1-phosphotransferase (rxn02894_c0), EC 2.7.1.100
   ATP + 5-Methylthio-D-ribose <-> ADP + H+ + methylthioribose-1-phosphate  (cytosol)
   Genes: VN24_RS17080

10. 5-Methylthio-5-deoxy-D-ribose-1-phosphate ketol-isomerase (rxn03057_c0), EC 5.3.1.23
   methylthioribose-1-phosphate <-> methylthioribulose-1-phosphate  (cytosol)
   Genes: VN24_RS17075 and VN24_RS13660

11. S-Methyl-5-thio-D-ribulose-1-phosphate hydro-lyase (rxn05104_c0), EC 4.2.1.109
   methylthioribulose-1-phosphate -> H2O + 2,3-diketo5-methylthio-1-phosphopentane  (cytosol)
   Genes: VN24_RS24490

12. 2,3-diketo-5-methylthiopentyl-1-phosphate keto---enol-isomerase (rxn05105_c0), EC 3.1.3.77, 5.3.2.5
   2,3-diketo5-methylthio-1-phosphopentane <-> 2-Hydroxy-3-keto-5-methylthiopentenyl-1-phosphate  (cytosol)
   Genes: VN24_RS24480

13. 2-hydroxy-5-(methylthio)-3-oxopent-1-enyl phosphate phosphohydrolase (rxn05106_c0), EC 3.1.3.77, 3.1.3.87
   H2O + 2-Hydroxy-3-keto-5-methylthiopentenyl-1-phosphate -> Phosphate + 1,2-dihydroxy-3-keto-5-methylthiopentene  (cytosol)
   Genes: VN24_RS24485

14. 1,2-dihydroxy-5-(methylthio)pent-1-en-3-one:oxygen oxidoreductase (formate-forming) (rxn05092_c0), EC 1.13.11.54
   O2 + 1,2-dihydroxy-3-keto-5-methylthiopentene -> Formate + 2 H+ + 4-methylthio 2-oxobutyrate  (cytosol)
   Genes: VN24_RS24120

15. 2-keto-4-methylthiobutyrate transamination (rxn05108_c0), EC 2.6.1.5, 2.6.1.57
   L-Glutamate + 4-methylthio 2-oxobutyrate <-> 2-Oxoglutarate + L-Methionine  (cytosol)
   Genes: VN24_RS24460

16. 5-Methyltetrahydropteroyltri-L-glutamate:L-homocysteine S-methyltransferase (rxn03052_c0), EC 2.1.1.14
   Homocysteine + 5-Methyltetrahydropteroyltri-L-glutamate <-> L-Methionine + Tetrahydropteroyltri-L-glutamate  (cytosol)
   Genes: VN24_RS22815

17. ATP:L-methionine S-adenosyltransferase (rxn00126_c0), EC 2.5.1.6
   H2O + ATP + L-Methionine -> Phosphate + PPi + S-Adenosyl-L-methionine + H+  (cytosol)
   Genes: VN24_RS08000

18. S-Adenosyl-L-methionine:DNA (cytosine-5-)-methyltransferase (rxn06799_c0), EC 2.1.1.37
   S-Adenosyl-L-methionine + DNA cytosine -> S-Adenosyl-homocysteine + H+ + DNA 5-methylcytosine  (cytosol)
   Genes: VN24_RS22980

19. S-Adenosyl-L-homocysteine hydrolase (rxn00141_c0), EC 3.3.1.1
   H2O + S-Adenosyl-homocysteine <-> Homocysteine + Adenosine  (cytosol)
   Genes: VN24_RS19530

20. 5-Methyltetrahydrofolate:L-homocysteine S-methyltransferase (rxn00693_c0), EC 2.1.1.13
   Homocysteine + 5-Methyltetrahydrofolate <-> L-Methionine + Tetrahydrofolate  (cytosol)
   Genes: VN24_RS24115

21. L-methionine:oxidized-thioredoxin S-oxidoreductase (rxn06077_c0), EC 1.8.4.13, 1.8.4.14
   H2O + L-Methionine + trdox <-> L-Methionine S-oxide + trdrd  (cytosol)
   Genes: VN24_RS06970

22. O-acetyl-L-homoserine acetate-lyase (L-homocysteine forming) (rxn06078_c0)
   H2S2O3 + O-Acetyl-L-homoserine + trdrd -> Acetate + H+ + Sulfite + Homocysteine + trdox  (cytosol)
   Genes: VN24_RS16930 and VN24_RS18955

23. S-adenosyl-L-methionine carboxy-lyase [(5-deoxy-5-adenosyl)(3-aminopropyl)methylsulfonium-forming] (rxn00127_c0), EC 4.1.1.50
   S-Adenosyl-L-methionine + H+ -> CO2 + S-Adenosylmethioninamine  (cytosol)
   Genes: VN24_RS02505 or VN24_RS17640

24. S-Adenosylmethioninamine:putrescine 3-aminopropyltransferase (rxn01406_c0), EC 2.5.1.16
   Putrescine + S-Adenosylmethioninamine -> H+ + 5-Methylthioadenosine + Spermidine  (cytosol)
   Genes: VN24_RS10865

25. O-acetyl-L-homoserine:hydrogen sulfide S-(3-amino-3-carboxypropyl)transferase (rxn00952_c0), EC 2.5.1.49, 4.2.99.10
   H2S + O-Acetyl-L-homoserine -> Acetate + Homocysteine  (cytosol)
   Genes: VN24_RS16930 and VN24_RS18955

26. Succinyl-CoA:L-homoserine O-succinyltransferase (rxn01304_c0), EC 2.3.1.46
   Succinyl-CoA + L-Homoserine -> CoA + O-Succinyl-L-homoserine  (cytosol)
   Genes: VN24_RS16240

27. O-Succinyl-L-homoserine succinate-lyase (deaminating; 2-oxobutanoate-forming) (rxn00740_c0), EC 2.5.1.48, 4.3.1.-
   H2O + O-Succinyl-L-homoserine -> NH3 + Succinate + H+ + 2-Oxobutyrate  (cytosol)
   Genes: VN24_RS07060 and VN24_RS16245 and VN24_RS22310